Galactose metabolism - Listeria monocytogenes SLCC2376 (serotype 4c)
KEGG pathway lmon00052
Organism: Listeria monocytogenes SLCC2376 (serotype 4c) (Prokaryotes > Bacteria > Bacilli > Listeria)
The steps and any description are KEGG's general ones. This genome's genes are matched to them by orthology.
Class: Metabolism > Carbohydrate metabolism

Galactose degradation, Leloir pathway, galactose => alpha-D-glucose-1P (module M00632, partly present):
1) D-Galactose <=> alpha-D-Galactose (R10619, EC 5.1.3.3). Catalysed by aldose 1-epimerase: mro (LMOSLCC2376_2369).
2) alpha-D-Galactose => alpha-D-Galactose 1-phosphate. Reaction R01092. No gene is listed for this step.
3) alpha-D-Galactose 1-phosphate + UDP-glucose <=> UDP-alpha-D-galactose + D-Glucose 1-phosphate. Reaction R00955. No gene is listed for this step.
4) UDP-alpha-D-galactose <=> UDP-glucose. UDP-glucose <=> UDP-alpha-D-galactose (R00291, EC 5.1.3.2). Catalysed by UDP-glucose 4-epimerase: galE (LMOSLCC2376_2370).

Further reactions:
D-Tagatose 6-phosphate <=> D-Tagatose 1,6-bisphosphate. D-Tagatose 6-phosphate + ATP <=> D-Tagatose 1,6-bisphosphate + ADP (R03236, EC 2.7.1.11). Catalysed by 6-phosphofructokinase 1: pfk (LMOSLCC2376_1528).
D-Tagatose 1,6-bisphosphate <=> Glycerone phosphate + D-Glyceraldehyde 3-phosphate (R01069, EC 4.1.2.40). Catalysed by tagatose 1,6-diphosphate aldolase: lacD (LMOSLCC2376_0518).
D-Tagatose 6-phosphate <=> D-Tagatose 1,6-bisphosphate. CTP + D-Tagatose 6-phosphate <=> CDP + D-Tagatose 1,6-bisphosphate (R03237, EC 2.7.1.11). Catalysed by 6-phosphofructokinase 1: pfk.
D-Tagatose 6-phosphate <=> D-Tagatose 1,6-bisphosphate. UTP + D-Tagatose 6-phosphate <=> UDP + D-Tagatose 1,6-bisphosphate (R03238, EC 2.7.1.11). Catalysed by 6-phosphofructokinase 1: pfk.
D-Tagatose 6-phosphate <=> D-Tagatose 1,6-bisphosphate. ITP + D-Tagatose 6-phosphate <=> IDP + D-Tagatose 1,6-bisphosphate (R03239, EC 2.7.1.11). Catalysed by 6-phosphofructokinase 1: pfk.
Galactitol => Galactitol 1-phosphate. Galactitol + Protein N(pi)-phospho-L-histidine <=> Galactitol 1-phosphate + Protein histidine (R05570, EC 2.7.1.200). Catalysed by galactitol PTS system EIIA component: LMOSLCC2376_0482, LMOSLCC2376_2054, LMOSLCC2376_2564; galactitol PTS system EIIB component: LMOSLCC2376_0486, LMOSLCC2376_2053, LMOSLCC2376_2563; galactitol PTS system EIIC component: LMOSLCC2376_0487, LMOSLCC2376_2052, LMOSLCC2376_2562.
alpha-D-Glucose <=> alpha-D-Glucose 6-phosphate. ATP + alpha-D-Glucose <=> ADP + alpha-D-Glucose 6-phosphate (R01786, EC 2.7.1.2). Catalysed by glucokinase: glcK (LMOSLCC2376_1293).
Sucrose => D-Glucose + D-Fructose. Sucrose + H2O <=> D-Fructose + D-Glucose (R00801, EC 3.2.1.10, 3.2.1.20). Catalysed by oligo-1,6-glucosidase: malL-1 (LMOSLCC2376_0155); alpha-glucosidase: LMOSLCC2376_0154.
D-Glucose 1-phosphate <=> UDP-glucose. UTP + D-Glucose 1-phosphate <=> Diphosphate + UDP-glucose (R00289, EC 2.7.7.9). Catalysed by UTP--glucose-1-phosphate uridylyltransferase: galU (LMOSLCC2376_1049).
D-Glucose 1-phosphate <=> alpha-D-Glucose 6-phosphate (R00959, EC 5.4.2.2). Catalysed by phosphoglucomutase: LMOSLCC2376_2368.
